One subsystem of AGORA2 Staphylococcus aureus subsp aureus CIG149, a genome-scale metabolic model of Staphylococcus aureus subsp aureus CIG149, version 2.01: 119 reactions and 9 genes.

1. 2-methylpropionyl-ACPmalonyl-[acyl-carrier-protein] C-acyltransferase (decarboxylating), EC 2.3.1.41
   2-methylpropionyl-ACP,isobutyryl-ACP + H+ + Malonyl-[acyl-carrier protein] → 4-methyl-3-oxo-pentanoyl-ACP + acyl carrier protein + CO2  (cytosol)
   Genes: DH47_RS11940 and DH47_RS11935

2. 4-methyl-3-oxo-pentanoyl-ACPNADP+ oxidoreductase, EC 1.1.1.100
   4-methyl-3-oxo-pentanoyl-ACP + H+ + NADPH ⇌ 4-methyl-3-hydroxy-pentanoyl-ACP + NADP+  (cytosol)
   Genes: DH47_RS13165

3. 3-methylbutanoyl-ACPmalonyl-[acyl-carrier-protein] C-acyltransferase (decarboxylating), EC 2.3.1.41
   3-methylbutanoyl-ACP,isovaleryl-ACP + H+ + Malonyl-[acyl-carrier protein] → 5-methyl-3-oxo-hexanoyl-ACP + acyl carrier protein + CO2  (cytosol)
   Genes: DH47_RS11935 and DH47_RS11940

4. 5-methyl-3-oxo-hexanoyl-ACPNADP+ oxidoreductase, EC 1.1.1.100
   5-methyl-3-oxo-hexanoyl-ACP + H+ + NADPH ⇌ 5-methyl-3-hydroxy-hexanoyl-ACP + NADP+  (cytosol)
   Genes: DH47_RS13165

5. 5-methyl-3-hydroxy-hexanoyl-ACP hydro-lyase, EC 4.2.1.59
   5-methyl-3-hydroxy-hexanoyl-ACP → 5-methyl-trans-hex-2-enoyl-ACP + H2O  (cytosol)

6. 5-methyl-trans-hex-2-enoyl-ACPNAD+ oxidoreductase (A-specific), EC 1.3.1.9
   5-methyl-trans-hex-2-enoyl-ACP + H+ + NADH → 5-methyl-hexanoyl-ACP + NAD+  (cytosol)
   Genes: DH47_RS12085

7. 5-methyl-hexanoyl-ACPmalonyl-[acyl-carrier-protein] C-acyltransferase (decarboxylating), EC 2.3.1.41
   5-methyl-hexanoyl-ACP + H+ + Malonyl-[acyl-carrier protein] → 7-methyl-3-oxo-octanoyl-ACP + acyl carrier protein + CO2  (cytosol)
   Genes: DH47_RS11935 and DH47_RS11940

8. 7-methyl-3-oxo-octanoyl-ACPNADP+ oxidoreductase, EC 1.1.1.100
   7-methyl-3-oxo-octanoyl-ACP + H+ + NADPH ⇌ 7-methyl-3-hydroxy-octanoyl-ACP + NADP+  (cytosol)
   Genes: DH47_RS13165

9. 7-methyl-3-hydroxy-octanoyl-ACP hydro-lyase, EC 4.2.1.59
   7-methyl-3-hydroxy-octanoyl-ACP → 7-methyl-trans-oct-2-enoyl-ACP + H2O  (cytosol)

10. 7-methyl-trans-oct-2-enoyl-ACPNAD+ oxidoreductase (A-specific), EC 1.3.1.9
   7-methyl-trans-oct-2-enoyl-ACP + H+ + NADH → 7-methyl-octanoyl-ACP + NAD+  (cytosol)
   Genes: DH47_RS12085

11. 7-methyl-octanoyl-ACPmalonyl-[acyl-carrier-protein] C-acyltransferase (decarboxylating), EC 2.3.1.41
   7-methyl-octanoyl-ACP + H+ + Malonyl-[acyl-carrier protein] → 9-methyl-3-oxo-decanoyl-ACP + acyl carrier protein + CO2  (cytosol)
   Genes: DH47_RS11940 and DH47_RS11935

12. 9-methyl-3-oxo-decanoyl-ACPNADP+ oxidoreductase, EC 1.1.1.100
   9-methyl-3-oxo-decanoyl-ACP + H+ + NADPH ⇌ 9-methyl-3-hydroxy-decanoyl-ACP + NADP+  (cytosol)
   Genes: DH47_RS13165

13. 9-methyl-3-hydroxy-decanoyl-ACP hydro-lyase, EC 4.2.1.59
   9-methyl-3-hydroxy-decanoyl-ACP → 9-methyl-trans-dec-2-enoyl-ACP + H2O  (cytosol)

14. 9-methyl-trans-dec-2-enoyl-ACPNAD+ oxidoreductase (A-specific), EC 1.3.1.9
   9-methyl-trans-dec-2-enoyl-ACP + H+ + NADH → 9-methyl-decanoyl-ACP + NAD+  (cytosol)
   Genes: DH47_RS12085

15. 9-methyl-decanoyl-ACPmalonyl-[acyl-carrier-protein] C-acyltransferase (decarboxylating), EC 2.3.1.41
   9-methyl-decanoyl-ACP + H+ + Malonyl-[acyl-carrier protein] → 11-methyl-3-oxo-dodecanoyl-ACP + acyl carrier protein + CO2  (cytosol)
   Genes: DH47_RS11935 and DH47_RS11940

16. 11-methyl-3-oxo-dodecanoyl-ACPNADP+ oxidoreductase, EC 1.1.1.100
   11-methyl-3-oxo-dodecanoyl-ACP + H+ + NADPH ⇌ 11-methyl-3-hydroxy-dodecanoyl-ACP + NADP+  (cytosol)
   Genes: DH47_RS13165

17. 11-methyl-3-hydroxy-dodecanoyl-ACP hydro-lyase, EC 4.2.1.59
   11-methyl-3-hydroxy-dodecanoyl-ACP → 11-methyl-trans-dodec-2-enoyl-ACP + H2O  (cytosol)

18. 11-methyl-trans-dodec-2-enoyl-ACPNAD+ oxidoreductase (A-specific), EC 1.3.1.9
   11-methyl-trans-dodec-2-enoyl-ACP + H+ + NADH → 11-methyl-dodecanoyl-ACP + NAD+  (cytosol)
   Genes: DH47_RS12085

19. 11-methyl-dodecanoyl-ACPmalonyl-[acyl-carrier-protein] C-acyltransferase (decarboxylating), EC 2.3.1.41
   11-methyl-dodecanoyl-ACP + H+ + Malonyl-[acyl-carrier protein] → 13-methyl-3-oxo-tetra-decanoyl-ACP + acyl carrier protein + CO2  (cytosol)
   Genes: DH47_RS11935 and DH47_RS11940

20. 13-methyl-3-oxo-tetra-decanoyl-ACPNADP+ oxidoreductase, EC 1.1.1.100
   13-methyl-3-oxo-tetra-decanoyl-ACP + H+ + NADPH ⇌ 13-methyl-3-hydroxy-tetra-decanoyl-ACP + NADP+  (cytosol)
   Genes: DH47_RS13165

21. 13-methyl-3-hydroxy-tetra-decanoyl-ACP hydro-lyase, EC 4.2.1.59
   13-methyl-3-hydroxy-tetra-decanoyl-ACP → 13-methyl-trans-tetra-dec-2-enoyl-ACP + H2O  (cytosol)

22. 13-methyl-trans-tetra-dec-2-enoyl-ACPNAD+ oxidoreductase (A-specific), EC 1.3.1.9
   13-methyl-trans-tetra-dec-2-enoyl-ACP + H+ + NADH → 13-methyl-tetra-decanoyl-ACP + NAD+  (cytosol)
   Genes: DH47_RS12085

23. 13-methyl-tetra-decanoyl-ACPmalonyl-[acyl-carrier-protein] C-acyltransferase (decarboxylating), EC 2.3.1.41
   13-methyl-tetra-decanoyl-ACP + H+ + Malonyl-[acyl-carrier protein] → 15-methyl-3-oxo-hexa-decanoyl-ACP + acyl carrier protein + CO2  (cytosol)
   Genes: DH47_RS11940 and DH47_RS11935

24. 15-methyl-3-oxo-hexa-decanoyl-ACPNADP+ oxidoreductase, EC 1.1.1.100
   15-methyl-3-oxo-hexa-decanoyl-ACP + H+ + NADPH ⇌ 15-methyl-3-hydroxy-hexa-decanoyl-ACP + NADP+  (cytosol)
   Genes: DH47_RS13165

25. 15-methyl-3-hydroxy-hexa-decanoyl-ACP hydro-lyase, EC 4.2.1.59
   15-methyl-3-hydroxy-hexa-decanoyl-ACP → 15-methyl-trans-hexa-dec-2-enoyl-ACP + H2O  (cytosol)

26. 15-methyl-trans-hexa-dec-2-enoyl-ACPNAD+ oxidoreductase (A-specific), EC 1.3.1.9
   15-methyl-trans-hexa-dec-2-enoyl-ACP + H+ + NADH → 15-methyl-hexa-decanoyl-ACP + NAD+  (cytosol)
   Genes: DH47_RS12085

27. 4-methyl-3-oxo-hexanoyl-ACPmalonyl-[acyl-carrier-protein] C-acyltransferase (decarboxylating), EC 2.3.1.41
   2-methylbutanoyl-ACP,2-methylbutyryl-ACP + H+ + Malonyl-[acyl-carrier protein] → 4-methyl-3-oxo-hexanoyl-ACP + acyl carrier protein + CO2  (cytosol)
   Genes: DH47_RS11935 and DH47_RS11940

28. 4-methyl-3-oxo-hexanoyl-ACPNADP+ oxidoreductase, EC 1.1.1.100
   4-methyl-3-oxo-hexanoyl-ACP + H+ + NADPH ⇌ 4-methyl-3-hydroxy-hexanoyl-ACP + NADP+  (cytosol)
   Genes: DH47_RS13165

29. 4-methyl-3-hydroxy-hexanoyl-ACP hydro-lyase, EC 4.2.1.59
   4-methyl-3-hydroxy-hexanoyl-ACP → 4-methyl-trans-hex-2-enoyl-ACP + H2O  (cytosol)

30. 4-methyl-trans-hex-2-enoyl-ACPNAD+ oxidoreductase (A-specific), EC 1.3.1.9
   4-methyl-trans-hex-2-enoyl-ACP + H+ + NADH → 4-methyl-hexanoyl-ACP + NAD+  (cytosol)
   Genes: DH47_RS12085

31. 4-methyl-hexanoyl-ACPmalonyl-[acyl-carrier-protein] C-acyltransferase (decarboxylating), EC 2.3.1.41
   4-methyl-hexanoyl-ACP + H+ + Malonyl-[acyl-carrier protein] → 6-methyl-3-oxo-octanoyl-ACP + acyl carrier protein + CO2  (cytosol)
   Genes: DH47_RS11935 and DH47_RS11940

32. 6-methyl-3-oxo-octanoyl-ACPNADP+ oxidoreductase, EC 1.1.1.100
   6-methyl-3-oxo-octanoyl-ACP + H+ + NADPH ⇌ 6-methyl-3-hydroxy-octanoyl-ACP + NADP+  (cytosol)
   Genes: DH47_RS13165

33. 6-methyl-3-hydroxy-octanoyl-ACP hydro-lyase, EC 4.2.1.59
   6-methyl-3-hydroxy-octanoyl-ACP → 6-methyl-trans-oct-2-enoyl-ACP + H2O  (cytosol)

34. 6-methyl-trans-oct-2-enoyl-ACPNAD+ oxidoreductase (A-specific), EC 1.3.1.9
   6-methyl-trans-oct-2-enoyl-ACP + H+ + NADH → 6-methyl-octanoyl-ACP + NAD+  (cytosol)
   Genes: DH47_RS12085

35. 6-methyl-octanoyl-ACPmalonyl-[acyl-carrier-protein] C-acyltransferase (decarboxylating), EC 2.3.1.41
   6-methyl-octanoyl-ACP + H+ + Malonyl-[acyl-carrier protein] → 8-methyl-3-oxo-decanoyl-ACP + acyl carrier protein + CO2  (cytosol)
   Genes: DH47_RS11940 and DH47_RS11935

36. 8-methyl-3-oxo-decanoyl-ACPNADP+ oxidoreductase, EC 1.1.1.100
   8-methyl-3-oxo-decanoyl-ACP + H+ + NADPH ⇌ 8-methyl-3-hydroxy-decanoyl-ACP + NADP+  (cytosol)
   Genes: DH47_RS13165

37. 8-methyl-3-hydroxy-decanoyl-ACP hydro-lyase, EC 4.2.1.59
   8-methyl-3-hydroxy-decanoyl-ACP → 8-methyl-trans-dec-2-enoyl-ACP + H2O  (cytosol)

38. 8-methyl-trans-dec-2-enoyl-ACPNAD+ oxidoreductase (A-specific), EC 1.3.1.9
   8-methyl-trans-dec-2-enoyl-ACP + H+ + NADH → 8-methyl-decanoyl-ACP + NAD+  (cytosol)
   Genes: DH47_RS12085

39. 8-methyl-decanoyl-ACPmalonyl-[acyl-carrier-protein] C-acyltransferase (decarboxylating), EC 2.3.1.41
   8-methyl-decanoyl-ACP + H+ + Malonyl-[acyl-carrier protein] → 10-methyl-3-oxo-dodecanoyl-ACP + acyl carrier protein + CO2  (cytosol)
   Genes: DH47_RS11935 and DH47_RS11940

40. 10-methyl-3-oxo-dodecanoyl-ACPNADP+ oxidoreductase, EC 1.1.1.100
   10-methyl-3-oxo-dodecanoyl-ACP + H+ + NADPH ⇌ 10-methyl-3-hydroxy-dodecanoyl-ACP + NADP+  (cytosol)
   Genes: DH47_RS13165

41. 10-methyl-3-hydroxy-dodecanoyl-ACP hydro-lyase, EC 4.2.1.59
   10-methyl-3-hydroxy-dodecanoyl-ACP → 10-methyl-trans-dodec-2-enoyl-ACP + H2O  (cytosol)

42. 10-methyl-trans-dodec-2-enoyl-ACPNAD+ oxidoreductase (A-specific), EC 1.3.1.9
   10-methyl-trans-dodec-2-enoyl-ACP + H+ + NADH → 10-methyl-dodecanoyl-ACP + NAD+  (cytosol)
   Genes: DH47_RS12085

43. 10-methyl-dodecanoyl-ACPmalonyl-[acyl-carrier-protein] C-acyltransferase (decarboxylating), EC 2.3.1.41
   10-methyl-dodecanoyl-ACP + H+ + Malonyl-[acyl-carrier protein] → 12-methyl-3-oxo-tetra-decanoyl-ACP + acyl carrier protein + CO2  (cytosol)
   Genes: DH47_RS11935 and DH47_RS11940

44. 12-methyl-3-oxo-tetra-decanoyl-ACPNADP+ oxidoreductase, EC 1.1.1.100
   12-methyl-3-oxo-tetra-decanoyl-ACP + H+ + NADPH ⇌ 12-methyl-3-hydroxy-tetra-decanoyl-ACP + NADP+  (cytosol)
   Genes: DH47_RS13165

45. 12-methyl-3-hydroxy-tetra-decanoyl-ACP hydro-lyase, EC 4.2.1.59
   12-methyl-3-hydroxy-tetra-decanoyl-ACP → 12-methyl-trans-tetra-dec-2-enoyl-ACP + H2O  (cytosol)

46. 12-methyl-trans-tetra-dec-2-enoyl-ACPNAD+ oxidoreductase (A-specific), EC 1.3.1.9
   12-methyl-trans-tetra-dec-2-enoyl-ACP + H+ + NADH → 12-methyl-tetra-decanoyl-ACP + NAD+  (cytosol)
   Genes: DH47_RS12085

47. 12-methyl-tetra-decanoyl-ACPmalonyl-[acyl-carrier-protein] C-acyltransferase (decarboxylating), EC 2.3.1.41
   12-methyl-tetra-decanoyl-ACP + H+ + Malonyl-[acyl-carrier protein] → 14-methyl-3-oxo-hexa-decanoyl-ACP + acyl carrier protein + CO2  (cytosol)
   Genes: DH47_RS11940 and DH47_RS11935

48. 14-methyl-3-oxo-hexa-decanoyl-ACPNADP+ oxidoreductase, EC 1.1.1.100
   14-methyl-3-oxo-hexa-decanoyl-ACP + H+ + NADPH ⇌ 14-methyl-3-hydroxy-hexa-decanoyl-ACP + NADP+  (cytosol)
   Genes: DH47_RS13165

49. 14-methyl-3-hydroxy-hexa-decanoyl-ACP hydro-lyase, EC 4.2.1.59
   14-methyl-3-hydroxy-hexa-decanoyl-ACP → 14-methyl-trans-hexa-dec-2-enoyl-ACP + H2O  (cytosol)

50. 14-methyl-trans-hexa-dec-2-enoyl-ACPNAD+ oxidoreductase (A-specific), EC 1.3.1.9
   14-methyl-trans-hexa-dec-2-enoyl-ACP + H+ + NADH → 14-methyl-hexa-decanoyl-ACP + NAD+  (cytosol)
   Genes: DH47_RS12085

51. 10-methyl-trans-undec-2-enoyl-ACPNAD+ oxidoreductase (A-specific), EC 1.3.1.9
   10-methyl-trans-undec-2-enoyl-ACP + H+ + NADH → 10-methyl-undecanoyl-ACP + NAD+  (cytosol)
   Genes: DH47_RS12085

52. 10-methyl-undecanoyl-ACPmalonyl-[acyl-carrier-protein] C-acyltransferase (decarboxylating), EC 2.3.1.41
   10-methyl-undecanoyl-ACP + H+ + Malonyl-[acyl-carrier protein] → 12-methyl-3-oxo-tridecanoyl-ACP + acyl carrier protein + CO2  (cytosol)
   Genes: DH47_RS11935 and DH47_RS11940

53. 12-methyl-3-oxo-tridecanoyl-ACPNADP+ oxidoreductase, EC 1.1.1.100
   12-methyl-3-oxo-tridecanoyl-ACP + H+ + NADPH ⇌ 12-methyl-3-hydroxy-tridecanoyl-ACP + NADP+  (cytosol)
   Genes: DH47_RS13165

54. 12-methyl-trans-tridec-2-enoyl-ACPNAD+ oxidoreductase (A-specific), EC 1.3.1.9
   12-methyl-trans-tridec-2-enoyl-ACP + H+ + NADH → 12-methyl-tridecanoyl-ACP + NAD+  (cytosol)
   Genes: DH47_RS12085

55. 12-methyl-tridecanoyl-ACPmalonyl-[acyl-carrier-protein] C-acyltransferase (decarboxylating), EC 2.3.1.41
   12-methyl-tridecanoyl-ACP + H+ + Malonyl-[acyl-carrier protein] → 14-methyl-3-oxo-pentadecanoyl-ACP + acyl carrier protein + CO2  (cytosol)
   Genes: DH47_RS11935 and DH47_RS11940

56. 14-methyl-3-oxo-pentadecanoyl-ACPNADP+ oxidoreductase, EC 1.1.1.100
   14-methyl-3-oxo-pentadecanoyl-ACP + H+ + NADPH ⇌ 14-methyl-3-hydroxy-pentadecanoyl-ACP + NADP+  (cytosol)
   Genes: DH47_RS13165

57. 14-methyl-trans-pentadec-2-enoyl-ACPNAD+ oxidoreductase (A-specific), EC 1.3.1.9
   14-methyl-trans-pentadec-2-enoyl-ACP + H+ + NADH → 14-methyl-pentadecanoyl-ACP + NAD+  (cytosol)
   Genes: DH47_RS12085

58. 4-methyl-trans-pent-2-enoyl-ACPNAD+ oxidoreductase (A-specific), EC 1.3.1.9
   4-methyl-trans-pent-2-enoyl-ACP + H+ + NADH → 4-methyl-pentanoyl-ACP + NAD+  (cytosol)
   Genes: DH47_RS12085

59. 4-methyl-pentanoyl-ACPmalonyl-[acyl-carrier-protein] C-acyltransferase (decarboxylating), EC 2.3.1.41
   4-methyl-pentanoyl-ACP + H+ + Malonyl-[acyl-carrier protein] → 6-methyl-3-oxo-heptanoyl-ACP + acyl carrier protein + CO2  (cytosol)
   Genes: DH47_RS11940 and DH47_RS11935

60. 6-methyl-3-oxo-heptanoyl-ACPNADP+ oxidoreductase, EC 1.1.1.100
   6-methyl-3-oxo-heptanoyl-ACP + H+ + NADPH ⇌ 6-methyl-3-hydroxy-heptanoyl-ACP + NADP+  (cytosol)
   Genes: DH47_RS13165

61. 6-methyl-trans-hept-2-enoyl-ACPNAD+ oxidoreductase (A-specific), EC 1.3.1.9
   6-methyl-trans-hept-2-enoyl-ACP + H+ + NADH → 6-methyl-heptanoyl-ACP + NAD+  (cytosol)
   Genes: DH47_RS12085

62. 6-methyl-heptanoyl-ACPmalonyl-[acyl-carrier-protein] C-acyltransferase (decarboxylating), EC 2.3.1.41
   6-methyl-heptanoyl-ACP + H+ + Malonyl-[acyl-carrier protein] → 8-methyl-3-oxo-nonanoyl-ACP + acyl carrier protein + CO2  (cytosol)
   Genes: DH47_RS11935 and DH47_RS11940

63. 8-methyl-3-oxo-nonanoyl-ACPNADP+ oxidoreductase, EC 1.1.1.100
   8-methyl-3-oxo-nonanoyl-ACP + H+ + NADPH ⇌ 8-methyl-3-hydroxy-nonanoyl-ACP + NADP+  (cytosol)
   Genes: DH47_RS13165

64. 8-methyl-trans-non-2-enoyl-ACPNAD+ oxidoreductase (A-specific), EC 1.3.1.9
   8-methyl-trans-non-2-enoyl-ACP + H+ + NADH → 8-methyl-nonanoyl-ACP + NAD+  (cytosol)
   Genes: DH47_RS12085

65. 8-methyl-nonanoyl-ACPmalonyl-[acyl-carrier-protein] C-acyltransferase (decarboxylating), EC 2.3.1.41
   8-methyl-nonanoyl-ACP + H+ + Malonyl-[acyl-carrier protein] → 10-methyl-3-oxo-undecanoyl-ACP + acyl carrier protein + CO2  (cytosol)
   Genes: DH47_RS11935 and DH47_RS11940

66. 10-methyl-3-oxo-undecanoyl-ACPNADP+ oxidoreductase, EC 1.1.1.100
   10-methyl-3-oxo-undecanoyl-ACP + H+ + NADPH ⇌ 10-methyl-3-hydroxy-undecanoyl-ACP + NADP+  (cytosol)
   Genes: DH47_RS13165

67. 2-Methylprop-2-enoyl-CoA (2-Methylbut-2-enoyl-CoA), EC 4.2.1.17
   2-methylcrotonoyl-CoA(4-) + H2O ⇌ (2S,3S)-3-hydroxy-2-methylbutanoyl-CoA(4-)  (cytosol)
   Genes: DH47_RS08195

68. 3-hydroxyacyl-CoA dehydrogenase (2-Methylacetoacetyl-CoA), EC 1.1.1.35
   (2S,3S)-3-hydroxy-2-methylbutanoyl-CoA(4-) + NAD+ ⇌ 2-methylacetoacetyl-CoA(4-) + H+ + NADH  (cytosol)
   Genes: DH47_RS08195 and (DH47_RS08195 or DH47_RS05425)

69. Fatty-Acid- Coenzyme A Ligase (Tetradecanoate), EC 6.2.1.3
   ATP + CoA + tetradecanoate (n-C14:0) → AMP + Diphosphate + Tetradecanoyl-CoA (n-C14:0CoA)  (cytosol)
   Genes: DH47_RS08205 or DH47_RS07980 or DH47_RS10235

70. C160 Fatty Acid Activation, EC 6.2.1.3
   ATP + CoA + Hexadecanoate (n-C16:0) → AMP + Palmitoyl-CoA (n-C16:0CoA) + Diphosphate  (cytosol)
   Genes: DH47_RS07980 or DH47_RS08205 or DH47_RS10235

71. Fatty-Acid- Coenzyme A Ligase (Hexadecenoate)
   ATP + CoA + Hexadecenoate (n-C16:1) ⇌ AMP + Hexadecenoyl-CoA (n-C16:1CoA) + Diphosphate  (cytosol)
   Genes: DH47_RS08205 or DH47_RS07980 or DH47_RS10235

72. C180 Fatty Acid Activation, EC 6.2.1.3
   ATP + CoA + octadecanoate (n-C18:0) → AMP + Diphosphate + Stearoyl-CoA (n-C18:0CoA)  (cytosol)
   Genes: DH47_RS10235 or DH47_RS08205 or DH47_RS07980

73. C181 Fatty Acid Activation, EC 6.2.1.3
   ATP + CoA + octadecenoate (n-C18:1) → AMP + Octadecenoyl-CoA (n-C18:1CoA) + Diphosphate  (cytosol)
   Genes: DH47_RS08205 or DH47_RS07980 or DH47_RS10235

74. fatty-acid--CoA ligase (ANTEISO15), EC 6.2.1.3
   ATP + CoA + Fatty acid (Anteiso-C15:0) ⇌ fa4coa,Anteiso-C15:0 CoA Anteisopentadecanoyl-CoA + AMP + Diphosphate  (cytosol)
   Genes: DH47_RS10235 or DH47_RS07980 or DH47_RS08205

75. fatty-acid--CoA ligase (ANTEISO17), EC 6.2.1.3
   ATP + CoA + Fatty acid (Anteiso-C17:0) ⇌ fa12coa,Anteiso-C17:0 CoA Anteisoheptadecanoyl-CoA + AMP + Diphosphate  (cytosol)
   Genes: DH47_RS10235 or DH47_RS08205 or DH47_RS07980

76. fatty-acid--CoA ligase (ISO14), EC 6.2.1.3
   ATP + CoA + Fatty acid (Iso-C14:0) ⇌ AMP + fa1coa,Iso-C14:0 CoA Isotetradecanoyl-CoA + Diphosphate  (cytosol)
   Genes: DH47_RS10235 or DH47_RS08205 or DH47_RS07980

77. fatty-acid--CoA ligase (ISO15), EC 6.2.1.3
   ATP + CoA + Fatty acid (Iso-C15:0) ⇌ AMP + fa3coa,Iso-C15:0 CoA Isopentadecanoyl-CoA + Diphosphate  (cytosol)
   Genes: DH47_RS08205 or DH47_RS07980 or DH47_RS10235

78. fatty-acid--CoA ligase (ISO16), EC 6.2.1.3
   ATP + CoA + Fatty acid (iso-C16:0) ⇌ AMP + fa6coa,Iso-C16:0 CoA Isohexadecanoyl-CoA + Diphosphate  (cytosol)
   Genes: DH47_RS07980 or DH47_RS08205 or DH47_RS10235

79. fatty-acid--CoA ligase (ISO17), EC 6.2.1.3
   ATP + CoA + Fatty acid (Iso-C17:0) ⇌ AMP + fa11coa, Iso-C17:0 CoA Isoheptadecanoyl-CoA + Diphosphate  (cytosol)
   Genes: DH47_RS08205 or DH47_RS07980 or DH47_RS10235

80. 3-hydroxyacyl-CoA dehydrogenase (acetoacetyl-CoA), EC 1.1.1.35
   Acetoacetyl-CoA + H+ + NADH ⇌ (S)-3-hydroxybutanoyl-CoA(4-) + NAD+  (cytosol)
   Genes: DH47_RS08195 and (DH47_RS05425 or DH47_RS08195)

81. 3-hydroxyacyl-CoA dehydrogenase (3-oxohexanoyl-CoA), EC 1.1.1.35
   3-Oxohexanoyl-CoA + H+ + NADH ⇌ (S)-3-Hydroxyhexanoyl-CoA + NAD+  (cytosol)
   Genes: DH47_RS08195 and (DH47_RS08195 or DH47_RS05425)

82. 3-hydroxyacyl-CoA dehydrogenase (3-oxooctanoyl-CoA), EC 1.1.1.35
   3-Oxooctanoyl-CoA + H+ + NADH ⇌ (S)-3-Hydroxyoctanoyl-CoA + NAD+  (cytosol)
   Genes: (DH47_RS08195 or DH47_RS05425) and DH47_RS08195

83. 3-hydroxyacyl-CoA dehydrogenase (3-oxodecanoyl-CoA), EC 1.1.1.35
   3-Oxodecanoyl-CoA + H+ + NADH ⇌ (S)-3-Hydroxydecanoyl-CoA + NAD+  (cytosol)
   Genes: DH47_RS08195 and (DH47_RS05425 or DH47_RS08195)

84. 3-hydroxyacyl-CoA dehydrogenase (3-oxododecanoyl-CoA), EC 1.1.1.35
   3-Oxododecanoyl-CoA + H+ + NADH ⇌ (S)-3-Hydroxydodecanoyl-CoA + NAD+  (cytosol)
   Genes: DH47_RS08195 and (DH47_RS05425 or DH47_RS08195)

85. 3-hydroxyacyl-CoA dehydrogenase (3-oxotetradecanoyl-CoA), EC 1.1.1.35
   3-Oxotetradecanoyl-CoA + H+ + NADH ⇌ (S)-3-Hydroxytetradecanoyl-CoA + NAD+  (cytosol)
   Genes: DH47_RS08195 and (DH47_RS08195 or DH47_RS05425)

86. 3-hydroxyacyl-CoA dehydrogenase (3-oxohexadecanoyl-CoA), EC 1.1.1.35
   3-oxopalmitoyl-CoA(4-) + H+ + NADH ⇌ (S)-3-Hydroxyhexadecanoyl-CoA + NAD+  (cytosol)
   Genes: DH47_RS08195 and (DH47_RS05425 or DH47_RS08195)

87. 3-hydroxyadipyl-CoA dehydrogenase (NADH), EC 1.1.1.35
   (3S)-3-Hydroxyadipyl-CoA + NAD+ → H+ + NADH + 3-Oxoadipyl-CoA  (cytosol)
   Genes: (DH47_RS08195 or DH47_RS05425) and DH47_RS08195

88. beta-ketoacyl-ACP synthase, EC 2.3.1.41
   Acetyl-ACP + H+ + Malonyl-[acyl-carrier protein] → acyl carrier protein + Acetoacetyl-ACP + CO2  (cytosol)
   Genes: DH47_RS11935 and DH47_RS11940

89. 3-oxoacyl-[acyl-carrier-protein] reductase (n-C4:0), EC 1.1.1.100
   Acetoacetyl-ACP + H+ + NADPH ⇌ (3R)-3-Hydroxyacyl-[acyl-carrier protein] + NADP+  (cytosol)
   Genes: DH47_RS13165

90. 3-hydroxyacyl-[acyl-carrier-protein] dehydratase (n-C4:0), EC 4.2.1.59
   (3R)-3-Hydroxyacyl-[acyl-carrier protein] → But-2-enoyl-[acyl-carrier protein] + H2O  (cytosol)

91. enoyl-[acyl-carrier-protein] reductase (NADH) (n-C4:0), EC 1.3.1.9
   But-2-enoyl-[acyl-carrier protein] + H+ + NADH → Butyryl-ACP (n-C4:0ACP) + NAD+  (cytosol)
   Genes: DH47_RS12085

92. 3-oxoacyl-[acyl-carrier-protein] synthase (n-C6:0), EC 2.3.1.41
   Butyryl-ACP (n-C4:0ACP) + H+ + Malonyl-[acyl-carrier protein] → 3-Oxohexanoyl-[acyl-carrier protein] + acyl carrier protein + CO2  (cytosol)
   Genes: DH47_RS11940 and DH47_RS11935

93. 3-oxoacyl-[acyl-carrier-protein] reductase (n-C6:0), EC 1.1.1.100
   3-Oxohexanoyl-[acyl-carrier protein] + H+ + NADPH ⇌ (R)-3-Hydroxyhexanoyl-[acyl-carrier protein] + NADP+  (cytosol)
   Genes: DH47_RS13165

94. 3-hydroxyacyl-[acyl-carrier-protein] dehydratase (n-C6:0), EC 4.2.1.59
   (R)-3-Hydroxyhexanoyl-[acyl-carrier protein] → H2O + trans-Hex-2-enoyl-[acyl-carrier protein]  (cytosol)

95. enoyl-[acyl-carrier-protein] reductase (NADH) (n-C6:0), EC 1.3.1.9
   H+ + NADH + trans-Hex-2-enoyl-[acyl-carrier protein] → Hexanoyl-ACP (n-C6:0ACP) + NAD+  (cytosol)
   Genes: DH47_RS12085

96. 3-oxoacyl-[acyl-carrier-protein] synthase (n-C8:0), EC 2.3.1.41
   H+ + Hexanoyl-ACP (n-C6:0ACP) + Malonyl-[acyl-carrier protein] → 3-Oxooctanoyl-[acyl-carrier protein] + acyl carrier protein + CO2  (cytosol)
   Genes: DH47_RS11940 and DH47_RS11935

97. 3-oxoacyl-[acyl-carrier-protein] reductase (n-C8:0), EC 1.1.1.100
   3-Oxooctanoyl-[acyl-carrier protein] + H+ + NADPH ⇌ (R)-3-Hydroxyoctanoyl-[acyl-carrier protein] + NADP+  (cytosol)
   Genes: DH47_RS13165

98. 3-hydroxyacyl-[acyl-carrier-protein] dehydratase (n-C8:0), EC 4.2.1.59
   (R)-3-Hydroxyoctanoyl-[acyl-carrier protein] → H2O + trans-Oct-2-enoyl-[acyl-carrier protein]  (cytosol)

99. enoyl-[acyl-carrier-protein] reductase (NADH) (n-C8:0), EC 1.3.1.9
   H+ + NADH + trans-Oct-2-enoyl-[acyl-carrier protein] → NAD+ + Octanoyl-ACP (n-C8:0ACP)  (cytosol)
   Genes: DH47_RS12085

100. 3-oxoacyl-[acyl-carrier-protein] synthase (n-C10:0), EC 2.3.1.41
   H+ + Malonyl-[acyl-carrier protein] + Octanoyl-ACP (n-C8:0ACP) → 3-Oxodecanoyl-[acyl-carrier protein] + acyl carrier protein + CO2  (cytosol)
   Genes: DH47_RS11935 and DH47_RS11940

101. 3-oxoacyl-[acyl-carrier-protein] reductase (n-C10:0), EC 1.1.1.100
   3-Oxodecanoyl-[acyl-carrier protein] + H+ + NADPH ⇌ (R)-3-Hydroxydecanoyl-[acyl-carrier protein] + NADP+  (cytosol)
   Genes: DH47_RS13165

102. 3-hydroxyacyl-[acyl-carrier-protein] dehydratase (n-C10:0), EC 4.2.1.59
   (R)-3-Hydroxydecanoyl-[acyl-carrier protein] → H2O + trans-Dec-2-enoyl-[acyl-carrier protein]  (cytosol)

103. enoyl-[acyl-carrier-protein] reductase (NADH) (n-C10:0), EC 1.3.1.9
   H+ + NADH + trans-Dec-2-enoyl-[acyl-carrier protein] → Decanoyl-ACP (n-C10:0ACP) + NAD+  (cytosol)
   Genes: DH47_RS12085

104. 3-oxoacyl-[acyl-carrier-protein] synthase (n-C12:0), EC 2.3.1.41
   Decanoyl-ACP (n-C10:0ACP) + H+ + Malonyl-[acyl-carrier protein] → 3-Oxododecanoyl-[acyl-carrier protein] + acyl carrier protein + CO2  (cytosol)
   Genes: DH47_RS11940 and DH47_RS11935

105. 3-oxoacyl-[acyl-carrier-protein] reductase (n-C12:0), EC 1.1.1.100
   3-Oxododecanoyl-[acyl-carrier protein] + H+ + NADPH ⇌ (R)-3-Hydroxydodecanoyl-[acyl-carrier protein] + NADP+  (cytosol)
   Genes: DH47_RS13165

106. 3-hydroxyacyl-[acyl-carrier-protein] dehydratase (n-C12:0), EC 4.2.1.59
   (R)-3-Hydroxydodecanoyl-[acyl-carrier protein] → H2O + trans-Dodec-2-enoyl-[acyl-carrier protein]  (cytosol)

107. enoyl-[acyl-carrier-protein] reductase (NADH) (n-C12:0), EC 1.3.1.9
   H+ + NADH + trans-Dodec-2-enoyl-[acyl-carrier protein] → Dodecanoyl-ACP (n-C12:0ACP) + NAD+  (cytosol)
   Genes: DH47_RS12085

108. 3-oxoacyl-[acyl-carrier-protein] synthase (n-C14:0), EC 2.3.1.41
   Dodecanoyl-ACP (n-C12:0ACP) + H+ + Malonyl-[acyl-carrier protein] → 3-Oxotetradecanoyl-[acyl-carrier protein] + acyl carrier protein + CO2  (cytosol)
   Genes: DH47_RS11935 and DH47_RS11940

109. 3-oxoacyl-[acyl-carrier-protein] reductase (n-C14:0), EC 1.1.1.100
   3-Oxotetradecanoyl-[acyl-carrier protein] + H+ + NADPH ⇌ (R)-3-Hydroxytetradecanoyl-[acyl-carrier protein] + NADP+  (cytosol)
   Genes: DH47_RS13165

110. 3-hydroxyacyl-[acyl-carrier-protein] dehydratase (n-C14:0), EC 4.2.1.59
   (R)-3-Hydroxytetradecanoyl-[acyl-carrier protein] → H2O + trans-Tetradec-2-enoyl-[acyl-carrier protein]  (cytosol)

111. enoyl-[acyl-carrier-protein] reductase (NADH) (n-C14:0), EC 1.3.1.9
   H+ + NADH + trans-Tetradec-2-enoyl-[acyl-carrier protein] → Myristoyl-ACP (n-C14:0ACP) + NAD+  (cytosol)
   Genes: DH47_RS12085

112. 3-oxoacyl-[acyl-carrier-protein] synthase (n-C16:0), EC 2.3.1.41
   H+ + Malonyl-[acyl-carrier protein] + Myristoyl-ACP (n-C14:0ACP) → 3-Oxohexadecanoyl-[acyl-carrier protein] + acyl carrier protein + CO2  (cytosol)
   Genes: DH47_RS11935 and DH47_RS11940

113. 3-oxoacyl-[acyl-carrier-protein] reductase (n-C16:0), EC 1.1.1.100
   3-Oxohexadecanoyl-[acyl-carrier protein] + H+ + NADPH ⇌ R-3-hydroxypalmitoyl-[acyl-carrier protein] + NADP+  (cytosol)
   Genes: DH47_RS13165

114. 3-hydroxyacyl-[acyl-carrier-protein] dehydratase (n-C16:0), EC 4.2.1.59
   R-3-hydroxypalmitoyl-[acyl-carrier protein] → H2O + trans-Hexadec-2-enoyl-[acyl-carrier protein]  (cytosol)

115. enoyl-[acyl-carrier-protein] reductase (NADH) (n-C16:0), EC 1.3.1.9
   H+ + NADH + trans-Hexadec-2-enoyl-[acyl-carrier protein] → NAD+ + Palmitoyl-ACP (n-C16:0ACP)  (cytosol)
   Genes: DH47_RS12085

116. 3-oxoacyl-[acyl-carrier-protein] synthase (n-C18:0), EC 2.3.1.41
   H+ + Malonyl-[acyl-carrier protein] + Palmitoyl-ACP (n-C16:0ACP) → 3-Oxooctadecanoyl-[acyl-carrier protein] + acyl carrier protein + CO2  (cytosol)
   Genes: DH47_RS11940 and DH47_RS11935

117. 3-oxoacyl-[acyl-carrier-protein] reductase (n-C18:0), EC 1.1.1.100
   3-Oxooctadecanoyl-[acyl-carrier protein] + H+ + NADPH ⇌ (R)-3-Hydroxyoctadecanoyl-[acyl-carrier protein] + NADP+  (cytosol)
   Genes: DH47_RS13165

118. 3-hydroxyacyl-[acyl-carrier-protein] dehydratase (n-C18:0), EC 4.2.1.59
   (R)-3-Hydroxyoctadecanoyl-[acyl-carrier protein] → H2O + trans-octadec-2-enoyl-[acyl-carrier protein]  (cytosol)

119. enoyl-[acyl-carrier-protein] reductase (NADH) (n-C18:0), EC 1.3.1.9
   H+ + NADH + trans-octadec-2-enoyl-[acyl-carrier protein] → NAD+ + Octadecanoyl-ACP (n-C18:0ACP)  (cytosol)
   Genes: DH47_RS12085

Genes: DH47_RS13165, DH47_RS11935, DH47_RS11940, DH47_RS12085, DH47_RS08195, DH47_RS08205, DH47_RS07980, DH47_RS10235, DH47_RS05425

Subsystem: Fatty acid synthesis